One subsystem of GCF_900176115_Pa (hariszaf/metabolic_toy_model), a genome-scale metabolic model of an organism or community that the file does not name: 26 reactions and 15 genes.
The model file names no subsystems; reactions are grouped by the subsystem or pathway that their identifiers have in BiGG, VMH, KEGG or MetaCyc, so a group may be only a fragment of its pathway.

reaction | equation | compartment | EC | gene rule | PMID
Acetaldehyde reversible transport | Acetaldehyde [extracellular space] <=> Acetaldehyde [cytosol] | several | - | none (spontaneous) | -
L alanine reversible transport via proton symport | L-Alanine [extracellular space] + H+ [extracellular space] => L-Alanine [cytosol] + H+ [cytosol] | several | - | NZ_FWWR01000017_1_132 | -
Alanine-Sodium symporter | L-Alanine [extracellular space] + Sodium [extracellular space] => L-Alanine [cytosol] + Sodium [cytosol] | several | - | NZ_FWWR01000009_1_854 or NZ_FWWR01000017_1_132 or NZ_FWWR01000017_1_2 | -
L-asparagine transport in via sodium symport | L-Asparagine [extracellular space] + Sodium [extracellular space] => L-Asparagine [cytosol] + Sodium [cytosol] | several | - | NZ_FWWR01000017_1_2 | -
Benzoate transport (diffusion) | Benzoate [extracellular space] <=> Benzoate [cytosol] | several | - | none (spontaneous) | -
Choline transport via proton symport | Choline [extracellular space] + H+ [extracellular space] => Choline [cytosol] + H+ [cytosol] | several | - | NZ_FWWR01000009_1_1257 | -
CO2 transporter via diffusion | CO2 [extracellular space] <=> CO2 [cytosol] | several | - | none (spontaneous) | -
Deoxyribose transport via ABC system | ATP [cytosol] + Deoxyribose [extracellular space] + H2O [cytosol] => ADP [cytosol] + Deoxyribose [cytosol] + H+ [cytosol] + Phosphate [cytosol] | several | - | NZ_FWWR01000009_1_395 and NZ_FWWR01000009_1_478 | -
Iron  II  transport | Fe2+ [extracellular space] => Fe2+ [cytosol] | several | - | NZ_FWWR01000009_1_1363 or NZ_FWWR01000009_1_1449 or NZ_FWWR01000017_1_111 or NZ_FWWR01000017_1_193 | -
Glyceraldehyde facilitated diffusion | D-Glyceraldehyde [extracellular space] <=> D-Glyceraldehyde [cytosol] | several | - | NZ_FWWR01000009_1_1443 | -
Glycerol transport via channel | Glycerol [cytosol] <=> Glycerol [extracellular space] | several | - | NZ_FWWR01000009_1_1443 | -
Glycine transport via sodium symport | Glycine [extracellular space] + Sodium [extracellular space] => Glycine [cytosol] + Sodium [cytosol] | several | - | NZ_FWWR01000017_1_2 | -
Guanine reversible transport via proton symport | Guanine [extracellular space] + H+ [extracellular space] => Guanine [cytosol] + H+ [cytosol] | several | - | NZ_FWWR01000009_1_766 | -
H2O transport via diffusion | H2O [extracellular space] <=> H2O [cytosol] | several | - | none (spontaneous) | -
Hypoxanthine reversible transport via proton symport | H+ [extracellular space] + Hypoxanthine [extracellular space] => H+ [cytosol] + Hypoxanthine [cytosol] | several | - | NZ_FWWR01000009_1_766 | -
Potassium reversible transport  via proton symport | H+ [extracellular space] + Potassium [extracellular space] => H+ [cytosol] + Potassium [cytosol] | several | - | NZ_FWWR01000009_1_424 | -
Sodium proton antiporter  HNA is 11 | H+ [extracellular space] + Sodium [cytosol] => H+ [cytosol] + Sodium [extracellular space] | several | - | NZ_FWWR01000009_1_197 or NZ_FWWR01000009_1_303 | -
Spermidine transport in via proton antiport | H+ [extracellular space] + Spermidine [cytosol] => H+ [cytosol] + Spermidine [extracellular space] | several | - | - | -
Boundary reactions, cytosol, both ways: N-Acetyl-L-glutamate.
Boundary reactions, extracellular space, both ways: Ethanolamine; Glycolate; Nitric oxide; Octadecenoate (n-C18:1); Protoheme; D-Xylose; L-Homoserine.

Subsystem: Transport, extracellular